28091.9 (emmamglass/PATHGENN): Purine metabolism
Organism: Neisseria weaveri
75 reactions and 70 genes.
The model file names no subsystems; reactions are grouped by the subsystem or pathway that their identifiers have in BiGG, VMH, KEGG or MetaCyc, so a group may be only a fragment of its pathway.
Gene identifiers with a prefix, such as acel:acsn021_34180, appear to be sequence matches in KEGG and can belong to other species.

- AMP + H2O -> Adenosine + Phosphate in the cytosol. 5'-Nucleotidase (EC 3.1.3.5), encoded by acel:acsn021_34180 or mdv:C5Q96_06450 or bana:BARAN1_0251 or vim:GWK91_15975 or nwe:SAMEA3174300_0328.
- H2O + Adenosine <-> Adenine + beta-D-Ribofuranose in the cytosol. N-Ribosyladenine Ribohydrolase (EC 3.2.2.1, 3.2.2.7), encoded by nwe:SAMEA3174300_0853.
- H2O + AMP <-> alpha-D-Ribose 5-phosphate + Adenine in the cytosol. Amp Phosphoribohydrolase (EC 3.2.2.4), encoded by ebt:EBL_c08290 or mec:Q7C_2179.
- PRPP + Adenine -> PPi + AMP + H+ in the cytosol. ADENPRIBOSYLTRAN-RXN (EC 2.4.2.7, 2.4.2.8), encoded by syf:Synpcc7942_2454 or nwe:SAMEA3174300_0254 or phx:KGNDJEFE_00594 or nwe:SAMEA3174300_1404.
- H2O + H+ + Adenine <-> NH3 + HYXN in the cytosol. Adenine aminohydrolase (EC 3.5.4.2), encoded by acin:CBP34_04590.
- H2O + Inosine <-> HYXN + beta-D-Ribofuranose in the cytosol. Inosinase (EC 3.2.2.1, 3.2.2.2), encoded by nwe:SAMEA3174300_0853.
- PRPP + HYXN -> PPi + H+ + IMP in the cytosol. Hypoxanthine Phosphoribosyltransferase (EC 2.4.2.8), encoded by phx:KGNDJEFE_00594 or nwe:SAMEA3174300_1404.
- IMP + H2O <-> Inosine + Phosphate in the cytosol. 5'-AMP nucleotidase (EC 3.1.3.5, 3.1.3.99), encoded by acel:acsn021_34180 or mdv:C5Q96_06450 or bana:BARAN1_0251 or vim:GWK91_15975 or nwe:SAMEA3174300_0328.
- H2O + NAD + IMP <-> NADH + H+ + XMP in the cytosol. IMP dehydrogenase (EC 1.1.1.205), encoded by nwe:SAMEA3174300_1025 or afri:E3E15_02410.
- XMP + H2O -> Xanthosine + Phosphate in the cytosol. Xanthosine 5'-Phosphate Phosphohydrolase (EC 3.1.3.5), encoded by acel:acsn021_34180 or mdv:C5Q96_06450 or bana:BARAN1_0251 or vim:GWK91_15975 or nwe:SAMEA3174300_0328.
- H2O + Xanthosine <-> D-Ribose + XAN in the cytosol. RXN0-363 (EC 3.2.2.1, 3.2.2.8), encoded by nwe:SAMEA3174300_0853.
- PRPP + XAN -> PPi + H+ + XMP in the cytosol. Xmp:Pyrophosphate Phosphoribosyltransferase (EC 2.4.2.22, 2.4.2.8), encoded by phx:KGNDJEFE_00594 or nwe:SAMEA3174300_1404.
- ATP + NH3 + XMP -> PPi + AMP + 3 H+ + GMP in the cytosol. Gmp Synthetase (EC 6.3.4.1, 6.3.5.2), encoded by nwe:SAMEA3174300_0499.
- GMP + H2O <-> Guanosine + Phosphate in the cytosol. 5'-AMP nucleotidase (EC 3.1.3.5), encoded by acel:acsn021_34180 or mdv:C5Q96_06450 or bana:BARAN1_0251 or vim:GWK91_15975 or nwe:SAMEA3174300_0328.
- H2O + Guanosine <-> Guanine + beta-D-Ribofuranose in the cytosol. Guanosine ribohydrolase (EC 3.2.2.1), encoded by nwe:SAMEA3174300_0853.
- PRPP + Guanine -> PPi + H+ + GMP in the cytosol. Diphosphate 5-Phospho-Alpha-D-Ribosyltransferase (EC 2.4.2.22, 2.4.2.7, 2.4.2.8), encoded by syf:Synpcc7942_2454 or nwe:SAMEA3174300_0254 or phx:KGNDJEFE_00594 or nwe:SAMEA3174300_1404.
- ATP + H+ + GMP <-> ADP + GDP in the cytosol. Guanylate Kinase (EC 2.7.4.8), encoded by btg:BTB_502p06140 or nwe:SAMEA3174300_0253.
- H2O + ATP + L-Glutamine + XMP -> PPi + AMP + L-Glutamate + 3 H+ + GMP in the cytosol. GMP synthase (EC 6.3.5.2), encoded by nwe:SAMEA3174300_0499.
- GTP + L-Aspartate + IMP -> Phosphate + GDP + 2 H+ + Adenylosuccinate in the cytosol. ADENYLOSUCCINATE-SYNTHASE-RXN (EC 6.3.4.4), encoded by nwe:SAMEA3174300_0589.
- Adenylosuccinate <-> AMP + Fumarate in the cytosol. 6-N-(1,2-dicarboxyethyl)AMP AMP-lyase (EC 4.3.2.2), encoded by bhm:D558_2621 or nwe:SAMEA3174300_1829.
- SAICAR <-> Fumarate + AICAR in the cytosol. 6-N-(1,2-Dicarboxyethyl)Amp Amp-Lyase (EC 4.3.2.2), encoded by bhm:D558_2621 or nwe:SAMEA3174300_1829.
- 10-Formyltetrahydrofolate + AICAR <-> FAICAR + Tetrahydrofolate in the cytosol. 10-Formyltetrahydrofolate:5'-phosphoribosyl-5-amino-4- (EC 2.1.2.3), encoded by nwe:SAMEA3174300_1569.
- 10-Formyltetrahydrofolate + GAR <-> H+ + Tetrahydrofolate + N-Formyl-GAR in the cytosol. Phosphoribosylglycinamide Formyltransferase (EC 2.1.2.2), encoded by nwe:SAMEA3174300_1058.
- N-Formyl-GAR + H2O + ATP + L-Glutamine -> 5'-Phosphoribosylformylglycinamidine + ADP + Phosphate + L-Glutamate + H+ in the cytosol. Phosphoribosylformylglycinamidine Synthase (EC 6.3.5.3), encoded by nwe:SAMEA3174300_0642.
- ATP + 5'-Phosphoribosylformylglycinamidine <-> ADP + Phosphate + H+ + AIR in the cytosol. Phosphoribosylformylglycinamidine Cyclo-Ligase (EC 6.3.3.1), encoded by nci:NCTC10296_01690.
- AIR + ATP + H2CO3 -> 5-phosphoribosyl-5-carboxyaminoimidazole + ADP + Phosphate + 2 H+ in the cytosol. 5-Amino-1-(5-Phospho-D-Ribosyl)Imidazole:Carbon-Dioxide Ligase (Adp-Forming) (EC 6.3.4.18), encoded by nwe:SAMEA3174300_0940.
- FAICAR -> H2O + IMP in the cytosol. IMP 1,2-hydrolase (decyclizing) (EC 2.1.2.3, 3.5.4.10), encoded by nwe:SAMEA3174300_1569.
- dAMP + H2O -> Deoxyadenosine + Phosphate in the cytosol. 2'-Deoxyadenosine 5'-monophosphate phosphohydrolase (EC 3.1.3.5), encoded by acel:acsn021_34180 or mdv:C5Q96_06450 or bana:BARAN1_0251 or vim:GWK91_15975 or nwe:SAMEA3174300_0328.
- IDP + ATP <-> ITP + ADP in the cytosol. ATP:IDP phosphotransferase (EC 2.7.4.6), encoded by nwe:SAMEA3174300_0364.
- H2O + ITP -> PPi + 2 H+ + IMP in the cytosol. Inosine 5'-triphosphate pyrophosphohydrolase (EC 3.6.1.-, 3.6.1.19, 3.6.1.8), encoded by nwe:SAMEA3174300_1216 or gct:GC56T3_0826.
- ->. ATP:ADP phosphatransferase, encoded by nwe:SAMEA3174300_0364. Closed in the default model.
- GDP + ATP <-> GTP + ADP in the cytosol. Gdp Phosphotransferase (EC 2.7.4.6), encoded by nwe:SAMEA3174300_0364.
- dIDP + ATP <-> dITP + ADP in the cytosol. Atp:Didp Phosphotransferase (EC 2.7.4.6), encoded by nwe:SAMEA3174300_0364.
- H2O + dITP -> dIMP + PPi + 2 H+ in the cytosol. 2'-Deoxyinosine-5'-triphosphate pyrophosphohydrolase (EC 3.6.1.-, 3.6.1.19), encoded by nwe:SAMEA3174300_1216 or gct:GC56T3_0826.
- APS + PPi -> Sulfate + ATP in the cytosol. Sulfate Adenylyltransferase (EC 2.7.7.4), encoded by mee:DA075_27050 or pmob:HG718_01310 or rpe:RPE_1761 or chel:AL346_24295 or beba:BWI17_13300 or ahu:A6A40_03165 or sno:Snov_3279.
- H2O + L-Glutamine + PRPP -> 5-Phosphoribosylamine + PPi + L-Glutamate + H+ in the cytosol. Glutamine Ribosylpyrophosphate 5-Phosphate Amidotransferase (EC 2.4.2.14), encoded by nwe:SAMEA3174300_0407 or meye:TL18_04150.
- ATP + Glycine + 5-Phosphoribosylamine -> GAR + ADP + Phosphate + H+ in the cytosol. Phosphoribosylglycinamide Synthetase (EC 6.3.4.13), encoded by nwe:SAMEA3174300_1754.
- ATP -> cAMP + PPi + H+ in the cytosol. Adenylate Cyclase, Nucleus (EC 4.6.1.1), encoded by metu:GNH96_15220 or lep:Lepto7376_4199 or nwe:SAMEA3174300_1788 or pser:ABRG53_0221 or oac:Oscil6304_5106 or ter:Tery_3412 or lfs:HFV01_24045.
- GTP -> cGMP + PPi + H+ in the cytosol. Guanylate Cyclase, Nucleus (EC 4.6.1.1, 4.6.1.2), encoded by metu:GNH96_15220 or lep:Lepto7376_4199 or nwe:SAMEA3174300_1788 or pser:ABRG53_0221 or oac:Oscil6304_5106 or ter:Tery_3412 or lfs:HFV01_24045.
- ADPribose + H2O -> ribose-5-phosphate + AMP + 2 H+ in the cytosol. Adp-Ribose Pyrophosphatase (EC 3.6.1.-, 3.6.1.13, 3.6.1.21), encoded by nwe:SAMEA3174300_0862.
- 2',3'-Cyclic GMP + H2O <-> Gp + H+ in the cytosol. 2',3'-Cyclic GMP 3'-nucleotidohydrolase (EC 3.1.4.16), encoded by vim:GWK91_15975.
- H2O + Gp -> Phosphate + Guanosine in the cytosol. 3'-nucleotidase (GMP) (EC 3.1.3.6), encoded by vim:GWK91_15975.
- 2',3'-Cyclic AMP + H2O <-> 3'-AMP + H+ in the cytosol. 2',3'-Cyclic AMP 3'-nucleotidohydrolase (EC 3.1.4.16), encoded by vim:GWK91_15975.
- H2O + 3'-AMP -> Phosphate + Adenosine in the cytosol. 3'-Adenosine monophosphate phosphohydrolase (EC 3.1.3.6), encoded by vim:GWK91_15975.
- 5'-Phosphoribosyl-4-carboxy-5-aminoimidazole + ATP + L-Aspartate -> SAICAR + ADP + Phosphate + 2 H+ in the cytosol. Phosphoribosylaminoimidazole-Succinocarboxamide Synthetase (EC 6.3.2.6), encoded by nwe:SAMEA3174300_0240.
- GDP + trdrd <-> H2O + dGDP + trdox in the cytosol. 2'-Deoxyguanosine 5'-diphosphate:oxidized-thioredoxin (EC 1.17.4.1), encoded by nwe:SAMEA3174300_0601 or sagu:CDO87_13670 or nwe:SAMEA3174300_0603.
- dGDP + ATP <-> dGTP + ADP in the cytosol. Dgdp Phosphotransferase (EC 2.7.4.6), encoded by nwe:SAMEA3174300_0364.
- Phosphoenolpyruvate + H+ + dGDP <-> Pyruvate + dGTP in the cytosol. dATP:pyruvate O2-phosphotransferase (EC 2.7.1.40), encoded by nwe:SAMEA3174300_1637.
- GDP + Phosphoenolpyruvate + H+ <-> Pyruvate + GTP in the cytosol. GTP:pyruvate 2-O-phosphotransferase (EC 2.7.1.40), encoded by nwe:SAMEA3174300_1637.
- Phosphoenolpyruvate + H+ + dADP <-> Pyruvate + dATP in the cytosol. dATP:pyruvate 2-O-phosphotransferase (EC 2.7.1.40), encoded by nwe:SAMEA3174300_1637.
- dADP + ATP <-> dATP + ADP in the cytosol. Dadp Phosphotransferase (EC 2.7.4.6), encoded by nwe:SAMEA3174300_0364.
- H2O + dGTP -> PPi + 2 H+ + dGMP in the cytosol. 2'-Deoxyguanosine 5'-triphosphate diphosphohydrolase (EC 3.6.1.-, 3.6.1.19), encoded by nwe:SAMEA3174300_1216 or gct:GC56T3_0826.
- dGMP + H2O -> Deoxyguanosine + Phosphate in the cytosol. 2'-Deoxyguanosine 5'-monophosphate phosphohydrolase (EC 3.1.3.5), encoded by acel:acsn021_34180 or mdv:C5Q96_06450 or bana:BARAN1_0251 or vim:GWK91_15975 or nwe:SAMEA3174300_0328.
- ATP + Deoxyguanosine <-> ADP + H+ + dGMP in the cytosol. ATP:deoxyguanosine 5'-phosphotransferase (EC 2.7.1.113), encoded by nwe:SAMEA3174300_0921.
- ATP + H+ + dGMP <-> ADP + dGDP in the cytosol. Dgmp Phosphotransferase (EC 2.7.4.12, 2.7.4.8), encoded by btg:BTB_502p06140 or nwe:SAMEA3174300_0253.
- H2O + dGTP <-> Deoxyguanosine + H+ + Triphosphate in the cytosol. dGTP triphosphohydrolase (EC 3.1.5.1), encoded by nwe:SAMEA3174300_0424.
- ADP + trdrd <-> H2O + dADP + trdox in the cytosol. 2'-Deoxyadenosine 5'-diphosphate:oxidized-thioredoxin (EC 1.17.4.1), encoded by nwe:SAMEA3174300_0601 or sagu:CDO87_13670 or nwe:SAMEA3174300_0603.
- ATP + H+ + dAMP <-> ADP + dADP in the cytosol. Atp:Damp Phosphotransferase (EC 2.7.4.11, 2.7.4.3), encoded by nwe:SAMEA3174300_1264.
- 5-Amino-4-imidazolecarboxyamide + PRPP -> AICAR + PPi + H+ in the cytosol. 1-(5'-Phosphoribosyl)-5-Amino-4-Imidazolecarboxamide:Pyrophosphate Phosphoribosyltransferase (EC 2.4.2.7), encoded by syf:Synpcc7942_2454 or nwe:SAMEA3174300_0254.
- XppppX + H2O -> XTP + H+ + XMP in the cytosol. P1,P4-Bis(5'-nucleosyl)-tetraphosphate nucleotidohydrolase (EC 3.6.1.17), encoded by ttn:TTX_1445.
- XTP + H2O -> PPi + 2 H+ + XMP in the cytosol. XTP pyrophosphohydrolase (EC 3.6.1.-, 3.6.1.19, 3.6.1.66), encoded by nwe:SAMEA3174300_1216 or gct:GC56T3_0826.
- GppppG + H2O -> GTP + H+ + GMP in the cytosol. Bis(5'-Nucleosyl)-Tetraphosphatase (Asymmetrical) (EC 3.6.1.17), encoded by ttn:TTX_1445.
- H2O + ATP -> ADP + Phosphate + H+ in the cytosol. 3.6.4.9-RXN (EC 3.6.1.15, 3.6.1.3, 3.6.1.5), encoded by nwe:SAMEA3174300_0648 or nwe:SAMEA3174300_0116 or dein:DAAJ005_10710 or gps:C427_1952.
- ATP + APS <-> 3-phosphoadenylylsulfate + ADP + H+ in the cytosol. Adenylylsulfate Kinase (EC 2.7.1.25), encoded by pmob:HG718_01310 or rpe:RPE_1761 or chel:AL346_24295 or ahu:A6A40_03165 or sno:Snov_3279.
- H2O + GTP -> PPi + 2 H+ + GMP in the cytosol. GTP diphosphohydrolase (diphosphate-forming) (EC 3.6.1.19, 3.6.1.8), encoded by nwe:SAMEA3174300_1216 or gct:GC56T3_0826.
- ATP + GTP <-> AMP + 2 H+ + Guanosine 5'-triphosphate,3'-diphosphate in the cytosol. Gtp Diphosphokinase (EC 2.7.6.5), encoded by nwe:SAMEA3174300_0251 or nwe:SAMEA3174300_1120.
- Guanosine 5'-triphosphate,3'-diphosphate + H2O -> Guanosine 3',5'-bis(diphosphate) + Phosphate + H+ in the cytosol. Guanosine-5'-Triphosphate,3'-Diphosphate Pyrophosphatase (EC 3.6.1.11, 3.6.1.40), encoded by tid:Thein_0147 or tav:G4V39_10830 or nwe:SAMEA3174300_0396.
- H2O + Guanosine 3',5'-bis(diphosphate) -> PPi + GDP in the cytosol. Guanosine-3',5'-bis(diphosphate) 3'-pyrophosphohydrolase (EC 3.1.7.2), encoded by nwe:SAMEA3174300_0251.
- ATP + APS -> Sulfate + H+ + AppppA in the cytosol. APS:ATP adenylyltransferase (EC 2.7.7.53), encoded by pfi:PFC_04760.
- AppppA + H2O <-> 2 ADP in the cytosol. Bis(5'-Nucleosyl)-Tetraphosphatase (Symmetrical) (EC 3.6.1.41), encoded by cari:FNU76_08260 or nwe:SAMEA3174300_1220.
- H2O + AppppA <-> ATP + AMP + H+ in the cytosol. P1,P4-Bis(5'-Adenosyl)-Tetraphosphate Adenylohydrolase (EC 3.6.1.17, 3.6.1.61), encoded by ttn:TTX_1445.
- ATP + ADP -> Phosphate + H+ + AppppA in the cytosol. ADP:ATP adenylyltransferase (EC 2.7.7.53), encoded by pfi:PFC_04760.
- 5'-Phosphoribosyl-4-carboxy-5-aminoimidazole -> H+ + 5-phosphoribosyl-5-carboxyaminoimidazole in the cytosol. 5-carboxyamino-1-(5-phospho-D-ribosyl)imidazole carboxymutase (EC 5.4.99.18), encoded by nwe:SAMEA3174300_1008.
- ATP + AMP + H+ <-> 2 ADP in the cytosol. Adenylokinase (EC 2.7.4.3), encoded by nwe:SAMEA3174300_1264.
- Urate + NADH + O2 + H+ -> 5-Hydroxyisourate + H2O + NAD in the cytosol. Urate,Nadh:Oxygen Oxidoreductase (5-Hydroxyisourate Forming) (EC 1.14.13.113), encoded by kgy:EHF36_08190.

Genes: acel:acsn021_34180, mdv:C5Q96_06450, bana:BARAN1_0251, vim:GWK91_15975, nwe:SAMEA3174300_0328, nwe:SAMEA3174300_0364, mee:DA075_27050, pmob:HG718_01310, rpe:RPE_1761, chel:AL346_24295, beba:BWI17_13300, ahu:A6A40_03165, sno:Snov_3279, nwe:SAMEA3174300_0407, meye:TL18_04150, metu:GNH96_15220, lep:Lepto7376_4199, nwe:SAMEA3174300_1788, pser:ABRG53_0221, oac:Oscil6304_5106, ter:Tery_3412, lfs:HFV01_24045, nwe:SAMEA3174300_0862, nwe:SAMEA3174300_0642, btg:BTB_502p06140, nwe:SAMEA3174300_0253, nwe:SAMEA3174300_0853, nwe:SAMEA3174300_1569, nwe:SAMEA3174300_1754, ebt:EBL_c08290, mec:Q7C_2179, tid:Thein_0147, tav:G4V39_10830, nwe:SAMEA3174300_0396, nwe:SAMEA3174300_0240, nwe:SAMEA3174300_0601, sagu:CDO87_13670, nwe:SAMEA3174300_0603, cari:FNU76_08260, nwe:SAMEA3174300_1220, syf:Synpcc7942_2454, nwe:SAMEA3174300_0254, phx:KGNDJEFE_00594, nwe:SAMEA3174300_1404, ttn:TTX_1445, nwe:SAMEA3174300_1058, nwe:SAMEA3174300_0940, nwe:SAMEA3174300_0648, nwe:SAMEA3174300_0116, dein:DAAJ005_10710, gps:C427_1952, nwe:SAMEA3174300_1637, nwe:SAMEA3174300_1025, afri:E3E15_02410, nwe:SAMEA3174300_0921, nwe:SAMEA3174300_0499, acin:CBP34_04590, nwe:SAMEA3174300_1216, gct:GC56T3_0826, nwe:SAMEA3174300_0251, nwe:SAMEA3174300_1120, bhm:D558_2621, nwe:SAMEA3174300_1829, pfi:PFC_04760, nwe:SAMEA3174300_0589, nwe:SAMEA3174300_0424, nwe:SAMEA3174300_1008, nwe:SAMEA3174300_1264, kgy:EHF36_08190, nci:NCTC10296_01690